One subsystem of bin_148 (David-Lee86/min-com-choc), a genome-scale metabolic model of an organism or community that the file does not name: 4 reactions.

reaction | equation | compartment | EC | gene rule | PMID
Aspartate--tRNA ligase | tRNAAsn + L-aspartate + ATP -> an L-aspartyl-[tRNAAsn] + diphosphate + AMP | cytosol | - | - | -
RXN-20080 | ATP + an L-aspartyl-[tRNAAsn] -> ADP + a 4-phosphooxy-L-aspartyl-[tRNAAsn] | cytosol | - | - | -
RXN-20081 | a 4-phosphooxy-L-aspartyl-[tRNAAsn] + ammonia -> an L-asparaginyl-[tRNAAsn] + phosphate | cytosol | - | - | -
L-Glutamine amidohydrolase | L-glutamine + H2O -> L-glutamate + ammonia + H+ | cytosol | - | - | -

Subsystem: L-asparagine biosynthesis III (tRNA-dependent)